# Carotenoid biosynthesis - Neisseria meningitidis 053442 (serogroup C)
KEGG pathway nmn00906
Organism: Neisseria meningitidis 053442 (serogroup C) (Prokaryotes > Bacteria > Betaproteobacteria > Neisseria)
Derived from the reference map by orthology, which does not show that the pathway is active here.
Class: Metabolism > Metabolism of terpenoids and polyketides

## Reactions
Geranylgeranyl diphosphate => Prephytoene diphosphate. 2 Geranylgeranyl diphosphate <=> Diphosphate + Prephytoene diphosphate (R02065, EC 2.5.1.32). Catalysed by 15-cis-phytoene synthase: NMCC_1049.
Prephytoene diphosphate => 15-cis-Phytoene. Prephytoene diphosphate <=> Diphosphate + 15-cis-Phytoene (R04218, EC 2.5.1.32). Catalysed by 15-cis-phytoene synthase: NMCC_1049.
Prephytoene diphosphate => 15-cis-Phytoene. Prephytoene diphosphate <=> all-trans-Phytoene + Diphosphate (R07270, EC 2.5.1.32). Catalysed by 15-cis-phytoene synthase: NMCC_1049.
